Lysine biosynthesis in Fusobacterium necrophorum subsp. funduliforme
Subsystem of 143387.63 (emmamglass/ProbioticsAndWomensHealth), a genome-scale metabolic model of Fusobacterium necrophorum subsp. funduliforme. It holds 7 reactions and 12 genes.
The model file names no subsystems; reactions are grouped by the subsystem or pathway that their identifiers have in BiGG, VMH, KEGG or MetaCyc, so a group may be only a fragment of its pathway.
Identifiers like dfg:B0537_08985 are KEGG genes, often of other species, which seem to stand in for this genome's matching genes.

- 2-Oxoglutarate + L-2-Aminoadipate <-> 2-Oxoadipate + L-Glutamate in the cytosol. 2-Aminoadipic Aminotransferase (EC 2.6.1.39), encoded by dfg:B0537_08985 or ful:C4N20_08565 or ctm:Cabther_A1999.
- 2-Oxoglutarate + N-Succinyl-L-2,6-diaminopimelate <-> L-Glutamate + N-Succinyl-L-2-amino-6-oxopimelate in the cytosol. N-Succinyl-L-2,6-Diaminoheptanedioate:2-Oxoglutarate Amino-Transferase (EC 2.6.1.17), no gene assigned.
- H2O + Succinyl-CoA + tetrahydrodipicolinate <-> N-Succinyl-L-2-amino-6-oxopimelate + CoA in the cytosol. Succinyl-Coa:2,3,4,5-Tetrahydropyridine-2,6-Dicarboxylate N-Succinyltransferase (EC 2.3.1.117), no gene assigned.
- N-Succinyl-L-2,6-diaminopimelate + H2O <-> Succinate + LL-2,6-Diaminopimelate in the cytosol. N-Succinyl-LL-2,6-diaminoheptanedioate amidohydrolase (EC 3.5.1.18), encoded by lsp:Bsph_1810 or fnf:BSQ88_07510.
- LL-2,6-Diaminopimelate <-> meso-2,6-Diaminopimelate in the cytosol. DAPE (EC 5.1.1.7), encoded by fnf:BSQ88_07725.
- meso-2,6-Diaminopimelate + UDP-N-acetylmuramoyl-L-alanyl-D-glutamate + ATP -> UDP-N-acetylmuramoyl-L-alanyl-D-gamma-glutamyl-meso-2-6-diaminopimelate + ADP + Phosphate + H+ in the cytosol. Udp-N-Acetylmuramoyl-L-Alanyl-D-Glutamate:(L)-Meso-2,6-Diaminoheptanedioate Gamma-Ligase (Adp-Forming) (EC 6.3.2.13), encoded by smur:BWP33_05770 or fnf:BSQ88_10105.
- Ala-Ala + UDP-N-acetylmuramoyl-L-alanyl-D-gamma-glutamyl-meso-2-6-diaminopimelate + ATP <-> UDP-N-acetylmuramoyl-L-alanyl-D-glutamyl-6-carboxy-L-lysyl-D-alanyl- D-alanine + ADP + Phosphate + H+ in the cytosol. UDP-N-acetylmuramoyl-L-alanyl-D-glutamyl-meso-2,6-diaminopimeloyl-D-alanyl-D-alanine synthetase (EC 6.3.2.10, 6.3.2.15), encoded by fnf:BSQ88_00350 or hmo:HM1_1592 or slac:SKTS_14590 or halk:CUU95_12670.